One subsystem of Lactobacillus plantarum strain 8 PA 3 (Tjmoutinho/Lactobacillus), a genome-scale metabolic model of Lactiplantibacillus plantarum: 4 reactions and 5 genes.
The model file names no subsystems; reactions are grouped by the subsystem or pathway that their identifiers have in BiGG, VMH, KEGG or MetaCyc, so a group may be only a fragment of its pathway.

1. dTDPglucose 4,6-hydro-lyase, EC 4.2.1.46
   dTDPglucose => H2O + dTDP-4-oxo-6-deoxy-D-glucose  (cytosol)
   Genes: 1590_._545_._peg_._242

2. 1D-myo-Inositol 3-phosphate phosphohydrolase, EC 3.1.3.25
   H2O + Inositol 3-phosphate => Phosphate + L-Inositol  (cytosol)
   Genes: 1590_._545_._peg_._1891

3. ATP:streptomycin 6-phosphotransferase, EC 2.7.1.72
   ATP + Streptomycin <=> ADP + Streptomycin 6-phosphate  (cytosol)
   Genes: 1590_._545_._peg_._1022 or 1590_._545_._peg_._3071

4. ATP:D-glucose 6-phosphotransferase, EC 2.7.1.1, 2.7.1.2
   ATP + D-Glucose <=> ADP + H+ + D-glucose-6-phosphate  (cytosol)
   Genes: 1590_._545_._peg_._2636

Subsystem: Streptomycin biosynthesis